OptFlux repository model yeast_7.6: Pentose phosphate pathway
Organism: Saccharomyces cerevisiae S288C
4 reactions and 6 genes.
The model file names no subsystems; reactions are grouped by the subsystem or pathway that their identifiers have in BiGG, VMH, KEGG or MetaCyc, so a group may be only a fragment of its pathway.

- 6-O-phosphono-D-glucono-1,5-lactone + H2O → 6-phospho-D-gluconate + H+ in the cytoplasm. 6-phosphogluconolactonase, encoded by SOL4 or SOL3. PMID 14454532.
- 6-phospho-D-gluconate + NADP(+) → CO2 + D-ribulose 5-phosphate + NADPH in the cytoplasm. phosphogluconate dehydrogenase, encoded by GND2 or GND1. PMID 24626.
- D-ribulose 5-phosphate ⇌ D-xylulose 5-phosphate in the cytoplasm. ribulose 5-phosphate 3-epimerase, encoded by RPE1. PMID 9032985.
- 2-deoxy-D-ribose + ATP → 2-deoxy-D-ribose 5-phosphate + ADP + H+ in the cytoplasm. deoxyribokinase, encoded by RBK1.

Genes: SOL4, SOL3, RBK1, GND2, GND1, RPE1